One subsystem of Result_Synechocystis_iJN678 (ankueken/SCC), a genome-scale metabolic model of Synechocystis sp. PCC 6803: 15 reactions and 7 genes.

1. GTP cyclohydrolase I, EC 3.5.4.16
   H2O + GTP -> H+ + Formate + 2-Amino-4-hydroxy-6-(erythro-1,2,3-trihydroxypropyl)dihydropteridine triphosphate  (cytosol)
   Genes: slr0426

2. Dihydroneopterin triphosphate pyrophosphatase, EC 3.1.3.1
   H2O + 2-Amino-4-hydroxy-6-(erythro-1,2,3-trihydroxypropyl)dihydropteridine triphosphate -> H+ + Diphosphate + Dihydroneopterin monophosphate  (cytosol)

3. Dihydroneopterin monophosphate dephosphorylase, EC 3.6.1, 3.6.1.-
   H2O + Dihydroneopterin monophosphate -> Phosphate + Dihydroneopterin  (cytosol)

4. dihydroneopterin aldolase, EC 4.1.2.25
   Dihydroneopterin -> Glycolaldehyde + 2-Amino-4-hydroxy-6-hydroxymethyl-7,8-dihydropteridine  (cytosol)
   Genes: slr1626

5. 2-amino-4-hydroxy-6-hydroxymethyldihydropteridine diphosphokinase, EC 2.7.6.3
   ATP + 2-Amino-4-hydroxy-6-hydroxymethyl-7,8-dihydropteridine -> H+ + AMP + 2-Amino-4-hydroxy-6-hydroxymethyl-7,8-dihydropteridine diphosphate  (cytosol)
   Genes: slr1093

6. dihydropteroate synthase, EC 2.5.1.15
   2-Amino-4-hydroxy-6-hydroxymethyl-7,8-dihydropteridine diphosphate + 4-Aminobenzoate -> Diphosphate + Dihydropteroate  (cytosol)
   Genes: slr1093

7. dihydrofolate synthase, EC 6.3.2.12
   ATP + L-Glutamate + Dihydropteroate -> ADP + H+ + Phosphate + 7,8-Dihydrofolate  (cytosol)
   Genes: slr2026

8. dihydrofolate reductase, EC 1.5.1.3
   H+ + NADPH + 7,8-Dihydrofolate <-> NADP+ + 5,6,7,8-Tetrahydrofolate  (cytosol)

9. formate-tetrahydrofolate ligase, EC 6.3.4.3
   ATP + 5,6,7,8-Tetrahydrofolate + Formate -> ADP + Phosphate + 10-Formyltetrahydrofolate  (cytosol)

10. Tetrahydrofolate L-glutamate gamma-ligase (ADP-forming), EC 6.3.2.17
   ATP + L-Glutamate + 5,6,7,8-Tetrahydrofolate <-> ADP + H+ + Phosphate + Tetrahydrofolyl-[Glu](2)  (cytosol)
   Genes: sll1612

11. 6-pyruvoyltetrahydropterin synthase, EC 4.2.3.12
   2-Amino-4-hydroxy-6-(erythro-1,2,3-trihydroxypropyl)dihydropteridine triphosphate -> Inorganic triphosphate + 6-Pyruvoyl-5,6,7,8-tetrahydropterin  (cytosol)
   Genes: sll1612

12. methylenetetrahydrofolate dehydrogenase (NAD), EC 1.5.1.5
   NAD+ + 5,10-Methylenetetrahydrofolate -> NADH + 5,10-Methenyltetrahydrofolate  (cytosol)
   Genes: sll0330

13. 5,10-methylenetetrahydrofolate reductase (NADH), EC 1.5.1.20
   2 H+ + NADH + 5,10-Methylenetetrahydrofolate -> NAD+ + 5-Methyltetrahydrofolate  (cytosol)

14. 4-amino-4-deoxychorismate synthase, EC 2.6.1.85
   L-Glutamine + chorismate -> L-Glutamate + 4-amino-4-deoxychorismate  (cytosol)

15. 4-aminobenzoate synthase, EC 4.1.3.38
   4-amino-4-deoxychorismate -> H+ + Pyruvate + 4-Aminobenzoate  (cytosol)
   Genes: slr0887

Genes: slr2026, slr1626, slr1093, slr0426, sll0330, sll1612, slr0887

Subsystem: Folate biosynthesis